A KEGG organism pathway
Organism: Paenibacillus sp. FSL H7-0357 (Prokaryotes > Bacteria > Bacilli > Paenibacillus)
The steps and any description are KEGG's general ones. This genome's genes are matched to them by orthology.

## Interactions and regulation (reference wiring, genes placed by orthology)
* beta-Lactam antibiotics inhibits H70357_20415 [pbp2A]/H70357_32220 [pbp2A] and H70357_33050 [abcA].
* beta-Lactam antibiotics indirectly activates H70357_18570 [oppA] group (H70357_18570 [oppA], H70357_26680 [oppA], H70357_26675 [oppB], H70357_26670 [oppC], H70357_15650 [oppD], H70357_26665 [oppD], H70357_26660 [oppF]).
* beta-Lactam antibiotics activates H70357_33655 [blaR1].
* H70357_33655 [blaR1] inhibits H70357_15875 [blaI] group (H70357_15875 [blaI], H70357_16015 [blaI], H70357_20865 [blaI], H70357_33650 [blaI], H70357_34505 [blaI]).
* H70357_18570 [oppA] group indirectly activates H70357_01365 [nagZ]/H70357_08040 [nagZ]/H70357_16820 [nagZ].
* H70357_01365 [nagZ]/H70357_08040 [nagZ]/H70357_16820 [nagZ] indirectly inhibits H70357_15875 [blaI] group.

## Genes
* H70357_01365: hypothetical protein [K01207; EC 3.2.1.52]
* H70357_08040: beta-hexosaminidase [K01207; EC 3.2.1.52]
* H70357_16820: glycoside hydrolase family 3 [K01207; EC 3.2.1.52]
* H70357_18570: hypothetical protein [K15580]
* H70357_26680: peptide-binding protein [K15580]
* H70357_26675: peptide ABC transporter permease [K15581]
* H70357_26670: diguanylate cyclase [K15582]
* H70357_15650: peptide ABC transporter ATP-binding protein [K15583]
* H70357_26665: peptide ABC transporter ATP-binding protein [K15583]
* H70357_26660: peptide ABC transporter ATP-binding protein [K10823]
* H70357_33655: hypothetical protein [K02172]
* H70357_15875: CopY family transcriptional regulator [K02171]
* H70357_16015: hypothetical protein [K02171]
* H70357_20865: BlaI family transcriptional regulator [K02171]
* H70357_33650: beta-lactamase [K02171]
* H70357_34505: beta-lactamase [K02171]
* H70357_33050: multidrug ABC transporter permease [K18104; EC 7.6.2.2]
* H70357_20415: penicillin-binding protein [K12555; EC 2.4.99.28, 3.4.16.4]
* H70357_32220: hypothetical protein [K12555; EC 2.4.99.28, 3.4.16.4]

The pathway described above: beta-Lactam resistance - Paenibacillus sp. FSL H7-0357
KEGG pathway paeh01501
Class: Human Diseases > Drug resistance: antimicrobial
